6-hydroxymethyl-dihydropterin diphosphate biosynthesis II (Methanocaldococcus) in Burkholderia cepacia
Subsystem of 292.0 (lanl/friendlyNets), a genome-scale metabolic model of Burkholderia cepacia. It holds 3 reactions.
The model file names no subsystems; reactions are grouped by the subsystem or pathway that their identifiers have in BiGG, VMH, KEGG or MetaCyc, so a group may be only a fragment of its pathway.

1. GTP cyclohydrolase IV (rxn20834_c0), EC 3.5.4.39
   H2O + GTP -> PPi + Formate + 2 H+ + (4R)-4-[(S)-(2-amino-4-oxo-3,4,7,8-tetrahydropteridin-6-yl)(hydroxy)methyl]-1,3,2-dioxaphospholan-2-olate 2-oxide  (cytosol)

2. 7,8-dihydroneopterin 2',3'-cyclic phosphate 2'-phosphodiesterase (rxn22816_c0)
   (4R)-4-[(S)-(2-amino-4-oxo-3,4,7,8-tetrahydropteridin-6-yl)(hydroxy)methyl]-1,3,2-dioxaphospholan-2-olate 2-oxide + H2O -> (1S,2R)-1-(2-amino-4-oxo-3,4,7,8-tetrahydropteridin-6-yl)-1,3-dihydroxypropan-2-yl phosphate + H+  (cytosol)

3. RXN-12358 (rxn22817_c0), EC 3.6.1.-
   H2O + (1S,2R)-1-(2-amino-4-oxo-3,4,7,8-tetrahydropteridin-6-yl)-1,3-dihydroxypropan-2-yl phosphate -> Phosphate + Dihydroneopterin  (cytosol)